Drug metabolism - other enzymes in Gardnerella vaginalis
Subsystem of 2702.425 (emmamglass/bacterialvaginosis_interactions), a genome-scale metabolic model of Gardnerella vaginalis. It holds 6 reactions and 5 genes.
The model file names no subsystems; reactions are grouped by the subsystem or pathway that their identifiers have in BiGG, VMH, KEGG or MetaCyc, so a group may be only a fragment of its pathway.
Gene identifiers with a prefix, such as gvg:HMPREF0421_20441, appear to be sequence matches in KEGG and can belong to other species.

1. 6-Methylthiopurine 5'-Monophosphate Ribonucleotide:Diphosphate Phospho-D-Ribosyltransferase, EC 2.4.2.8
   6-Methylmercaptopurine + PRPP <=> 6-Methylthioinosine-5'-monophosphate + PPi + H+  (cytosol)
   Genes: gvg:HMPREF0421_20441

2. 6-Thioinosine 5'-Monophosphate:Diphosphate Phospho-D-Ribosyltransferase, EC 2.4.2.8
   Mercaptopurine + PRPP <=> 6-Thioinosine 5'-monophosphate + PPi + H+  (cytosol)
   Genes: gvg:HMPREF0421_20441

3. 6-thioinosine 5'-monophosphate:NAD+ oxidoreductase, EC 1.1.1.205
   H2O + NAD + 6-Thioinosine 5'-monophosphate <=> 6-Thioxanthine 5'-monophosphate + NADH + H+  (cytosol)
   Genes: gvg:HMPREF0421_20943 or gvh:HMPREF9231_0768

4. 6-Thioxanthine 5'-Monophosphate:L-Glutamine Amido-Ligase (Amp-Forming), EC 6.3.5.2
   H2O + ATP + L-Glutamine + 6-Thioxanthine 5'-monophosphate <=> 6-Thioguanosine monophosphate + PPi + AMP + L-Glutamate + 3 H+  (cytosol)
   Genes: gvh:HMPREF9231_0973

5. 6-Thioguanosine Monophosphate:Diphosphate Phospho-D-Ribosyltransferase, EC 2.4.2.8
   Thioguanine + PRPP <=> 6-Thioguanosine monophosphate + PPi + H+  (cytosol)
   Genes: gvg:HMPREF0421_20441

6. 5-fluorouridine:phosphate alpha-D-ribosyltransferase, EC 2.4.2.3
   5-FU + Ribose 1-phosphate => 5-Fluorouridine + Phosphate  (cytosol)
   Genes: psyt:DSAG12_03462